Lreu_LR18 (Lactobacillus_reuteri_MM41A_GEM), a genome-scale metabolic model of Limosilactobacillus reuteri: subsystems with one or two reactions
The model file names no subsystems; reactions are grouped by the subsystem or pathway that their identifiers have in BiGG, VMH, KEGG or MetaCyc, so a group may be only a fragment of its pathway.

- 4-Aminobenzoate [cytosol] ⇌ 4-Aminobenzoate [extracellular space]. 4 Aminobenzoate mitochondrial transport via diffusion, no gene assigned.
Subsystem: Transport of unknown mechanism

- 2-Oxobutanoate + H+ + Pyruvate → (S)-2-Aceto-2-hydroxybutanoate + CO2 in the cytosol. 2-aceto-2-hydroxybutanoate synthase (EC 2.2.1.6), encoded by (b3670_missing and DKZ26_05145) or (b0077_missing and b0078_missing).
- H+ + 2 Pyruvate → (S)-2-Acetolactate + CO2 in the cytosol. Acetolactate synthase (EC 2.2.1.6), encoded by (LLMG_RS06470_missing or LLMG_RS06480_missing or LLMG_RS06485_missing or DKZ26_05145) or ((b0077_missing and b0078_missing) or (b3670_missing and DKZ26_05145)).
Subsystem: Valine, leucine, and isoleucine metabolism

- (S)-2-Acetolactate + H+ → R Acetoin + CO2 in the cytosol. Acetolactate decarboxylase (EC 4.1.1.5), encoded by LLMG_RS07390_missing or DKZ26_05140.
- ATP + Undecaprenol → ADP + H+ + Undecaprenyl phosphate in the cytosol. undecaprenol kinase, encoded by DKZ26_05545.
Subsystem: Carbohydrate Metabolism

- FMN + H2O → Phosphate + Riboflavin in the cytosol. Acid phosphatase (FMN) (EC 3.1.3.102, 3.1.3.2), encoded by b0446_missing or b3812_missing or DKZ26_05040.
Subsystem: Riboflavin metabolism

- ATP + Deoxycytidine ⇌ ADP + DCMP + H+ in the cytosol. Deoxycytidine kinase (EC 2.7.1.145, 2.7.1.213, 2.7.1.74), encoded by DKZ26_03715.
- ATP + Deoxyinosine → ADP + DIMP in the cytosol. Deoxyinosine kinase, encoded by DKZ26_05825 or DKZ26_07555.
Subsystem: Nucleotides and nucleic acids

- adenosyl-cobyric acid + 1-Aminopropan-2-ol + ATP ⇌ Adenosyl cobinamide + ADP + H+ + Phosphate in the cytosol. Adenosylcobinamide-phosphate synthase (EC 6.3.1.10), encoded by DKZ26_02700.
- D-4'-Phosphopantothenate + CTP + L-Cysteine → N-((R)-4-Phosphopantothenoyl)-L-cysteine + CDP + H+ + Phosphate in the cytosol. Phosphopantothenate-cysteine ligase (EC 6.3.2.5), encoded by DKZ26_05650.
Subsystem: Vitamins and Cofactor Biosynthesis

- 5-amino-1-(5-phospho-D-ribosyl)imidazole + H2O → 4-Amino-5-hydroxymethyl-2-methylpyrimidine + Glycolaldehyde + 0.5 O2 + Phosphate in the cytosol. 4 amino 5 hydroxymethyl 2 methylpyrimidine synthetase, encoded by lp_3492_missing or lp_1072_missing or DKZ26_09105.
- ATP + Thiamin → AMP + H+ + Thiamine diphosphate in the cytosol. Thiamine diphosphokinase (EC 2.7.6.2), encoded by DKZ26_05610.
Subsystem: Thiamine metabolism

- 5-amino-1-(5-phospho-D-ribosyl)imidazole + CO2 → 5-amino-1-(5-phospho-D-ribosyl)imidazole-4-carboxylate + H+ in the cytosol. Phosphoribosylaminoimidazole carboxylase (EC 4.1.1.21), encoded by (DKZ26_05130 and DKZ26_05135) or (DKZ26_00240 and DKZ26_05135).
Subsystem: IMP Biosynthesis

- NAD+ + 1-Propanol ⇌ H+ + NADH + Propanal in the cytosol. alcohol dehydrogenase (propanol) (EC 1.1.1.1, 1.1.1.2, 1.1.1.202), encoded by DKZ26_04195 or DKZ26_02640.
Subsystem: 1 2 Propanediol Catabolism

- N-Acetyl-D-muramoyl-L-alanine + H2O → N-Acetyl-D-muramoate + L-Alanine in the cytosol. N-acetylmuramoyl-L-alanine amidase (EC 3.5.1.28), encoded by DKZ26_10780 or DKZ26_00440.
Subsystem: Peptidoglycan biosynthesis

- 2-Demethylmenaquinone 7 + S-Adenosyl-L-methionine + NADPH → S-Adenosyl-L-homocysteine + Menaquinol 7 + NADP+ in the cytosol. S-adenosylmethione:2-demthylmenaquinone methyltransferase (menaquinone 7), encoded by DKZ26_11125.
Subsystem: Coenzymes and prosthetic groups

- L-Arginine [extracellular space] + ATP [cytosol] + H2O [cytosol] → ADP [cytosol] + L-Arginine [cytosol] + H+ [cytosol] + Phosphate [cytosol]. L-arginine transport via ABC system (EC 3.6.3.21), encoded by DKZ26_05495 or DKZ26_05490.
Subsystem: ATP-driven transport

- ATP + H2O → ADP + H+ + Phosphate in the cytosol. ATP maintenance requirement (EC 3.6.1.15, 3.6.1.3, 3.6.1.5, 3.6.1.8, 3.6.3.1, 3.6.3.10, 3.6.3.11, 3.6.3.12, 3.6.3.14, 3.6.3.15, 3.6.3.16, 3.6.3.17, 3.6.3.18, 3.6.3.19, 3.6.3.2, 3.6.3.20, 3.6.3.21, 3.6.3.22, 3.6.3.23, 3.6.3.24, 3.6.3.25, 3.6.3.26, 3.6.3.27, 3.6.3.28, 3.6.3.29, 3.6.3.3, 3.6.3.30, 3.6.3.31, 3.6.3.32, 3.6.3.33, 3.6.3.34, 3.6.3.35, 3.6.3.36, 3.6.3.37, 3.6.3.38, 3.6.3.39, 3.6.3.4, 3.6.3.40, 3.6.3.41, 3.6.3.42, 3.6.3.43, 3.6.3.44, 3.6.3.46, 3.6.3.47, 3.6.3.48, 3.6.3.49, 3.6.3.5, 3.6.3.50, 3.6.3.51, 3.6.3.52, 3.6.3.53, 3.6.3.54, 3.6.3.6, 3.6.3.7, 3.6.3.8, 3.6.3.9, 3.6.4.1, 3.6.4.10, 3.6.4.11, 3.6.4.12, 3.6.4.13, 3.6.4.2, 3.6.4.3, 3.6.4.4, 3.6.4.5, 3.6.4.6, 3.6.4.7, 3.6.4.8, 3.6.4.9), encoded by b0650_missing or DKZ26_05620.
Subsystem: Biomass and maintenance functions

- Cellobiose [extracellular space] + Phosphoenolpyruvate [cytosol] → 6-Phospho-beta-D-glucosyl-(1,4)-D-glucose [cytosol] + Pyruvate [cytosol]. Cellobiose transport via PEPPyr PTS, encoded by (((DKZ26_08115 and LLMG_RS02230_missing and LLMG_RS02225_missing and LLMG_RS02240_missing and DKZ26_06040) or (DKZ26_08115 and DKZ26_06040)) or ((DKZ26_08110 and b2715_missing and b2415_missing) or (b1737_missing and b1738_missing and b1736_missing and DKZ26_08110 and b2415_missing))) or ((((lp_3008_missing and lp_3009_missing and DKZ26_13815) or (lp_2780_missing and lp_2781_missing)) and DKZ26_08115 and DKZ26_06040) or (DKZ26_08115 and DKZ26_06040)).
Subsystem: Transport, Inner Membrane

- 4-Carboxymuconolactone → 5-Oxo-4,5-dihydrofuran-2-acetate + CO2 + H+ in the cytosol. 4 carboxymuconolactone decarboxylase (EC 4.1.1.44), encoded by LLMG_RS11185_missing or DKZ26_08855.
Subsystem: Benzoate degradation

- 2 H+ [cytosol] + Menaquinol 7 [cytosol] + 0.5 O2 [cytosol] → H2O [cytosol] + 2 H+ [extracellular space] + Menaquinone 7 [cytosol]. Menaquinol oxidase  71 protons, encoded by ((LLMG_RS09325_missing and DKZ26_04140 and DKZ26_04145 and DKZ26_04130) or ((DKZ26_04145 and DKZ26_04140) and lp_1128_missing and DKZ26_04130)) or (LAR_RS02690_missing or DKZ26_04140 or DKZ26_04145 or DKZ26_04130). Closed in the default model.
- H+ + Menaquinone 7 + NADH → Menaquinol 7 + NAD+ in the cytosol. NADH dehydrogenase  Menaquinone 7  no proton, encoded by (DKZ26_04125 or LLMG_RS08715_missing) or (DKZ26_04125 or lp_1069_missing). Closed in the default model.
Subsystem: Membrane bioenergetics

- Dihydroneopterin [default] → 2 Amino 4 hydroxy 6 hydroxymethyl 7 8 dihydropteridine [cytosol] + Glycolaldehyde [cytosol]. dihydroneopterin aldolase, encoded by DKZ26_06745.
Subsystem: Folate biosynthesis

- N Formyl L methionine + H2O → Formate + L-Methionine in the cytosol. Formylmethionine deformylase (EC 3.5.1.31), encoded by DKZ26_03760 or DKZ26_01990.
- H2O + S-Ribosyl-L-homocysteine → L-Homocysteine + D-Ribose in the cytosol. ribosylhomocysteinase (EC 4.4.1.21), encoded by DKZ26_08420.
Subsystem: Amino acids and related molecules

- Farnesyl diphosphate + Isopentenyl diphosphate → Geranylgeranyl diphosphate + Diphosphate in the cytosol. farnesyltranstransferase (EC 2.5.1.29), encoded by DKZ26_05685 or DKZ26_10715.
- CoA + H+ + Hydroxymethylglutaryl CoA ⇌ Acetoacetyl-CoA + Acetyl-CoA + H2O in the cytosol. Hydroxymethylglutaryl CoA synthase (EC 2.3.3.10), encoded by DKZ26_08240.
Subsystem: Cholesterol metabolism

- CTP + Glycerol 3-phosphate + H+ → CDPglycerol + Diphosphate in the cytosol. glycerol-3-phosphate cytidylyltransferase (EC 2.7.7.39), encoded by DKZ26_06935.
- all-trans-Hexaprenyl diphosphate + Isopentenyl diphosphate → All-trans-Heptaprenyl diphosphate + Diphosphate in the cytosol. trans-hexaprenyltranstransferase (EC 2.5.1.-), encoded by DKZ26_10715.
Subsystem: Teichoic acid biosynthesis

- Alpha-D-Galactose 1-phosphate + H+ + UTP ⇌ Diphosphate + UDPgalactose in the cytosol. Galactose 1 phosphate uridylyltransferase (EC 2.7.7.10, 2.7.7.64), encoded by DKZ26_00760.
- H2O [cytosol] + Raffinose [default] → D-Galactose [cytosol] + Sucrose [default]. Raffinose galactohydrolase (EC 3.2.1, 3.2.1.22), encoded by DKZ26_02480.
Subsystem: Galactose metabolism

- Glucosyl-inner core oligosaccharide lipid A + UDPglucose → Galactosyl-glucosyl-inner core oligosaccharide lipid A + H+ + UDP in the cytosol. Galactosyltransferase I (LPS core synthesis), encoded by DKZ26_00610.
- Glucosyl-O-acetyl-rhamanosyl-N-acetylglucosamyl-undecaprenyl diphosphate + UDP-D-galacto-1,4-furanose → Galactofuranosyl-glucosyl-O-acetyl-rhamanosyl-N-acetylglucosamyl-undecaprenyl diphosphate + H+ + UDP in the cytosol. Galactofuranosyltransferase (LPS O16 antigen biosynthesis), encoded by DKZ26_00615.
Subsystem: Lipopolysaccharide Biosynthesis / Recycling

- ATP + L-Glutamate + Ammonium → ADP + L-Glutamine + H+ + Phosphate in the cytosol. Glutamine synthetase (EC 6.3.1.2), encoded by DKZ26_03650.
- L-Glutamine + H2O → L-Glutamate + Ammonium in the cytosol. Glutaminase (EC 1.4.1.13, 1.4.7.1, 3.5.1.2, 3.5.1.38, 4.3.3.6, 6.3.4.2, 6.3.5.2, 6.3.5.4, 6.3.5.5), encoded by b0485_missing or DKZ26_08930.
Subsystem: Glutamate metabolism

- 4-Aminobutanoate [cytosol] + L-Glutamate [default] ⇌ 4-Aminobutanoate [extracellular space] + L-Glutamate [cytosol]. 4-aminobutyrate/glutamate antiport, encoded by LLMG_RS05965_missing.
Subsystem: Putative Transporters

- ATP + (R)-Glycerate → 3-Phospho-D-glycerate + ADP + H+ in the cytosol. glycerate kinase (EC 2.7.1.31), encoded by DKZ26_01950.
Subsystem: Glyoxylate Metabolism

- H+ + L-Histidine → CO2 + Histamine in the cytosol. histidine decarboxylase (EC 4.1.1.22, 4.1.1.28), encoded by DKZ26_01060.
- ATP + Alpha-D-Ribose 5-phosphate ⇌ AMP + H+ + 5-Phospho-alpha-D-ribose 1-diphosphate in the cytosol. Phosphoribosylpyrophosphate synthetase (EC 2.7.6.1), encoded by (DKZ26_04580 or LLMG_RS10225_missing) or (DKZ26_04580 or DKZ26_01890).
Subsystem: Histidine metabolism

- H2O + Maltose → 2 D-Glucose in the cytosol. alpha-glucosidase (EC 3.2.1.20), encoded by DKZ26_09835.
- Maltose + Phosphate ⇌ Beta D Glucose 1 phosphate + D-Glucose in the cytosol. Maltose phosphorylase (EC 2.4.1.8), encoded by ((DKZ26_05285 or LLMG_RS02310_missing) or (DKZ26_05285 or lp_0028_missing or lp_1730_missing or lp_3530_missing)) or (DKZ26_05285 or DKZ26_07690).
Subsystem: Starch and sucrose metabolism

- H+ + Nicotinate + 5-Phospho-alpha-D-ribose 1-diphosphate → Nicotinate D-ribonucleotide + Diphosphate in the cytosol. NAPRTase (rev) (EC 2.4.2.11), encoded by DKZ26_06245 or DKZ26_03215.
Subsystem: Nicotinate and nicotinamide metabolism

- H2O + Maleamate → Maleate + Ammonium in the cytosol. Pyrazinamidase (EC 3.5.1.107), encoded by DKZ26_06250.
Subsystem: Aromatic Compounds Degradation, Nicotinic acid pathway

- NAD+ [cytosol] + D-Sorbitol [default] → D-Fructose [cytosol] + H+ [cytosol] + NADH [cytosol]. D sorbitol dehydrogenase (EC 1.1.1.14, 1.1.1.15), encoded by DKZ26_06150.
Subsystem: Fructose and mannose metabolism

- Phosphoenolpyruvate [cytosol] + D-Sorbitol [extracellular space] → Pyruvate [cytosol] + D-Sorbitol 6-phosphate [cytosol]. D-sorbitol transport via PEP:Pyr PTS, encoded by ((lp_3652_missing and lp_3653_missing and lp_3654_missing) or (lp_3618_missing and lp_3619_missing and lp_3620_missing)) and DKZ26_08115 and DKZ26_06040.
Subsystem: PEP-dependent transporter

- Reduced dithiothreitol + L-Selenocysteine → L-Alanine + Oxidized dithiothreitol + H+ + Selenide in the cytosol. selenocysteine lyase, encoded by DKZ26_10105 or DKZ26_01860 or DKZ26_02390.
Subsystem: Selenoamino acid metabolism

- Sucrose [extracellular space] ⇌ Sucrose [default]. Sucrose transport via permease, encoded by DKZ26_04780.
Subsystem: Transport, Outer Membrane Porin

- 2-Oxoglutarate + L-Tryptophan ⇌ L-Glutamate + Indolepyruvate in the cytosol. Tryptophan transaminase (EC 2.6.1.27), encoded by DKZ26_08560 or (DKZ26_08980 or lp_2684_missing).
Subsystem: Tryptophan metabolism

- all-trans-Decaprenyl diphosphate + Isopentenyl diphosphate → Diphosphate + Undecaprenyl diphosphate in the cytosol. undecaprenyl-diphosphate synthase, encoded by DKZ26_06930.
Subsystem: Polyprenyl Metabolism